AGORA2 Bifidobacterium bifidum ATCC 29521: Citric acid cycle
Organism: Bifidobacterium bifidum ATCC 29521
13 reactions and 6 genes.

reaction | equation | compartment | EC | gene rule | PMID
ACONTa: aconitase (half-reaction A, Citrate hydro-lyase) | Citrate <=> cis-Aconitate + Water | cytosol | 4.2.1.3 | acnA [BBBF_RS03080] and unknown gene | -
ACONTb: aconitase (half-reaction B, Isocitrate hydro-lyase) | cis-Aconitate + Water <=> Isocitrate | cytosol | 4.2.1.3 | acnA [BBBF_RS03080] and unknown gene | -
OAASr: Oxaloacetate synthase, reversible | Citrate + Coenzyme A + proton <=> Acetyl-CoA + Water + Oxaloacetate | cytosol | 2.3.3.1, 2.3.3.3, 4.1.3.7 | BBBF_RS06860 | -
MDH: Malate Dehydrogenase | L-malate + Nicotinamide adenine dinucleotide <=> proton + Nicotinamide adenine dinucleotide - reduced + Oxaloacetate | cytosol | 1.1.1.299, 1.1.1.37 | - | -
PPCK: phosphoenolpyruvate carboxykinase | ATP + Oxaloacetate => ADP + Carbon dioxide + Phosphoenolpyruvate | cytosol | 4.1.1.49 | - | -
SUCD4: succinate dehyrdogenase | Flavin adenine dinucleotide reduced + Ubiquinone-8 <=> Flavin adenine dinucleotide oxidized + Ubiquinol-8 | cytosol | 1.3.99.1 | BBBF_RS06040 and BBBF_RS06015 | -
FRD2: fumarate reductase | Fumarate + Menaquinol 8 => Menaquinone 8 + Succinate | cytosol | 1.3.99.1 | BBBF_RS06015 or (BBBF_RS06015 and BBBF_RS06040) | -
SUCD1: succinate dehydrogenase | Flavin adenine dinucleotide oxidized + Succinate <=> Flavin adenine dinucleotide reduced + Fumarate | cytosol | 1.3.5.2 | unknown gene and BBBF_RS06040 and BBBF_RS06015 | -
FRD3: fumarate reductase | 2-Demethylmenaquinol 8 + Fumarate => 2-Demethylmenaquinone 8 + Succinate | cytosol | 1.3.99.1 | BBBF_RS06015 or (BBBF_RS06015 and BBBF_RS06040) | -
SUCDi: succinate dehydrogenase (irreversible) | Ubiquinone-8 + Succinate => Fumarate + Ubiquinol-8 | cytosol | 1.3.5.2 | BBBF_RS06015 or (BBBF_RS06040 and BBBF_RS06015) | -
FRD7: fumarate reductase | Fumarate + Ubiquinol-8 => Ubiquinone-8 + Succinate | cytosol | 1.3.99.1 | - | -
SUCOAS: succinyl-CoA synthetase (ADP-forming) | ATP + Coenzyme A + Succinate <=> ADP + hydrogenphosphate + Succinyl-CoA | cytosol | 6.2.1.5 | sucD [BBBF_RS04955] and sucC [BBBF_RS04960] | -
FUM: Fumarase | Fumarate + Water <=> L-malate | cytosol | 4.2.1.2 | - | -

Genes: acnA, BBBF_RS06015, BBBF_RS06040, BBBF_RS06860, sucD, sucC